Generated by homology with MetaCyc database (JunGeng/Microbiota-D3): genome-scale metabolic model of Streptococcus salivarius
File Streptococcus_salivarius_Metacyc.xml in the GitHub repository JunGeng/Microbiota-D3.
This file was generated using the exportModel function in RAVEN Toolbox 2.0 and OutputSBML in libSBML

The model has 616 reactions, 822 metabolites and 529 genes. Metabolites by compartment: system 822.

Subsystems (reactions, genes):
- Reactions with no subsystem: 216, 226
- tRNA charging: 20, 21
- heterolactic fermentation: 13, 14
- Bifidobacterium shunt: 11, 12
- glycolysis III (from glucose): 10, 10
- mixed acid fermentation: 10, 9
- glycolysis I (from glucose 6-phosphate): 9, 9
- type I lipoteichoic acid biosynthesis (S. aureus): 9, 10
- L-histidine biosynthesis: 8, 7
- gluconeogenesis III: 8, 8
- glycolysis II (from fructose 6-phosphate): 8, 8
- UDP-N-acetylmuramoyl-pentapeptide biosynthesis II (lysine-containing): 8, 9
- formaldehyde assimilation III (dihydroxyacetone cycle): 8, 7
- glycolysis IV (plant cytosol): 8, 8
- gluconeogenesis II (Methanobacterium thermoautotrophicum): 8, 8
- palmitate biosynthesis II (bacteria and plants): 8, 2
- Calvin-Benson-Bassham cycle: 7, 6
- oleate biosynthesis IV (anaerobic): 7, 3
- palmitate biosynthesis I (animals and fungi): 7, 1
- superpathway of glucose and xylose degradation: 6, 7
- purine ribonucleosides degradation: 6, 4
- L-tryptophan biosynthesis: 6, 7
- purine nucleobases degradation II (anaerobic): 6, 5
- UDP-N-acetylmuramoyl-pentapeptide biosynthesis I (meso-diaminopimelate containing): 6, 7
- partial TCA cycle (obligate autotrophs): 6, 5
- gluconeogenesis I: 6, 6
- formaldehyde assimilation II (assimilatory RuMP Cycle): 6, 5
- superpathway of pyrimidine deoxyribonucleotides de novo biosynthesis (E. coli): 6, 3
- UMP biosynthesis II: 6, 7
- UMP biosynthesis III: 6, 8
- L-arginine biosynthesis II (acetyl cycle): 6, 7
- type IV lipoteichoic acid biosynthesis (S. pneumoniae): 6, 11
- anhydromuropeptides recycling I: 6, 6
- Rubisco shunt: 6, 5
- UDP-N-acetyl-D-glucosamine biosynthesis I: 5, 4
- isoprene biosynthesis II (engineered): 5, 4
- mevalonate pathway I: 5, 4
- inosine-5'-phosphate biosynthesis I: 5, 4
- inosine-5'-phosphate biosynthesis II: 5, 4
- folate transformations I: 5, 4
- folate transformations II: 5, 4
- formaldehyde assimilation I (serine pathway): 5, 5
- Entner-Doudoroff pathway I: 5, 5
- UDP-N-acetyl-D-galactosamine biosynthesis II: 5, 5
- glycerol degradation to butanol: 5, 5
- 3-hydroxypropanoate/4-hydroxybutanate cycle: 5, 6
- L-arginine biosynthesis IV (archaebacteria): 5, 6
- glycolysis V (Pyrococcus): 5, 5
- UMP biosynthesis I: 5, 6
- L-lysine biosynthesis I: 5, 5
- L-lysine biosynthesis II: 5, 5
- L-lysine biosynthesis III: 5, 5
- L-lysine biosynthesis VI: 5, 5
- ethylene biosynthesis V (engineered): 5, 4
- L-arginine biosynthesis III (via N-acetyl-L-citrulline): 5, 6
- superpathway of fermentation (Chlamydomonas reinhardtii): 5, 5
- UDP-N-acetyl-D-glucosamine biosynthesis II: 4, 4
- mevalonate pathway II (archaea): 4, 3
- mevalonate pathway III (archaea): 4, 3
- adenine and adenosine salvage III: 4, 4
- inosine-5'-phosphate biosynthesis III: 4, 4
- guanosine ribonucleotides de novo biosynthesis: 4, 4
- L-methionine biosynthesis I: 4, 4
- purine deoxyribonucleosides salvage: 4, 3
- 5-aminoimidazole ribonucleotide biosynthesis I: 4, 4
- N10-formyl-tetrahydrofolate biosynthesis: 4, 3
- CDP-diacylglycerol biosynthesis III: 4, 4
- ppGpp biosynthesis: 4, 2
- 1,3-propanediol biosynthesis (engineered): 4, 4
- sucrose biosynthesis II: 4, 4
- sucrose degradation II (sucrose synthase): 4, 4
- poly(ribitol phosphate) wall teichoic acid biosynthesis I (B. subtilis): 4, 4
- sucrose biosynthesis I (from photosynthesis): 4, 4
- C4 photosynthetic carbon assimilation cycle, NAD-ME type: 4, 5
- C4 photosynthetic carbon assimilation cycle, PEPCK type: 4, 5
- nucleoside and nucleotide degradation (archaea): 4, 4
- L-isoleucine biosynthesis I (from threonine): 4, 6
- reductive acetyl coenzyme A pathway I (homoacetogenic bacteria): 4, 3
- pyrimidine deoxyribonucleotides de novo biosynthesis I: 4, 2
- pyrimidine deoxyribonucleotides de novo biosynthesis III: 4, 2
- pyrimidine deoxyribonucleotide phosphorylation: 4, 3
- L-isoleucine biosynthesis II: 4, 5
- coenzyme A biosynthesis I (prokaryotic): 4, 3
- purine deoxyribonucleosides degradation I: 4, 3
- UDP-N-acetylmuramoyl-pentapeptide biosynthesis III (meso-diaminopimelate containing): 4, 5
- L-glutamine biosynthesis III: 4, 3
- chorismate biosynthesis from 3-dehydroquinate: 4, 4
- bile acids degradation: 4, 1
- L-arginine biosynthesis I (via L-ornithine): 4, 5
- acetylene degradation: 4, 4
- ethanolamine utilization: 4, 4
- anaerobic energy metabolism (invertebrates, cytosol): 4, 5
- peptidoglycan biosynthesis II (staphylococci): 4, 11
- pentose phosphate pathway (non-oxidative branch): 4, 3
- 1-butanol autotrophic biosynthesis (engineered): 4, 4
- adenosine nucleotides degradation II: 3, 4
- inosine 5'-phosphate degradation: 3, 3
- S-adenosyl-L-methionine cycle I: 3, 3
- preQ0 biosynthesis: 3, 3
- 5-aminoimidazole ribonucleotide biosynthesis II: 3, 3
- superpathway of 5-aminoimidazole ribonucleotide biosynthesis: 3, 3
- glucosylglycerol biosynthesis: 3, 3
- L-citrulline biosynthesis: 3, 3
- L-proline biosynthesis I: 3, 3
- L-proline biosynthesis III: 3, 3
- glycogen degradation I: 3, 3
- sucrose degradation III (sucrose invertase): 3, 3
- starch biosynthesis: 3, 3
- poly(glycerol phosphate) wall teichoic acid biosynthesis: 3, 3
- poly(ribitol phosphate) wall teichoic acid biosynthesis II (S. aureus): 3, 3
- Entner-Doudoroff pathway II (non-phosphorylative): 3, 3
- 3-hydroxypropanoate cycle: 3, 4
- glyoxylate assimilation: 3, 4
- L-serine biosynthesis I: 3, 3
- sucrose degradation I (sucrose phosphotransferase): 3, 3
- sucrose degradation IV (sucrose phosphorylase): 3, 3
- formate assimilation into 5,10-methylenetetrahydrofolate: 3, 2
- flavin biosynthesis I (bacteria and plants): 3, 4
- flavin biosynthesis III (fungi): 3, 4
- tRNA-uridine 2-thiolation (bacteria): 3, 4
- pyrimidine deoxyribonucleosides salvage: 3, 2
- pyrimidine deoxyribonucleotides biosynthesis from CTP: 3, 2
- pyrimidine deoxyribonucleotides de novo biosynthesis IV: 3, 2
- L-isoleucine biosynthesis III: 3, 5
- L-valine biosynthesis: 3, 5
- pyruvate fermentation to isobutanol (engineered): 3, 5
- coenzyme A biosynthesis II (eukaryotic): 3, 3
- 2'-deoxy-alpha-D-ribose 1-phosphate degradation: 3, 3
- purine deoxyribonucleosides degradation II: 3, 3
- pyrimidine ribonucleosides salvage I: 3, 2
- pyrimidine deoxyribonucleosides degradation: 3, 2
- UTP and CTP de novo biosynthesis: 3, 3
- TCA cycle I (prokaryotic): 3, 2
- TCA cycle II (plants and fungi): 3, 2
- TCA cycle III (animals): 3, 2
- TCA cycle IV (2-oxoglutarate decarboxylase): 3, 2
- TCA cycle V (2-oxoglutarate:ferredoxin oxidoreductase): 3, 2
- TCA cycle VII (acetate-producers): 3, 2
- TCA cycle VIII (helicobacter): 3, 2
- glyoxylate cycle: 3, 2
- methylaspartate cycle: 3, 2
- cardiolipin biosynthesis I: 3, 4
- urea cycle: 3, 3
- adenosine ribonucleotides de novo biosynthesis: 3, 3
- pyruvate fermentation to ethanol I: 3, 3
- L-cysteine biosynthesis VI (from L-methionine): 3, 3
- reductive TCA cycle I: 3, 2
- L-lysine fermentation to acetate and butanoate: 3, 3
- pyruvate fermentation to acetate II: 3, 3
- pyruvate fermentation to acetate IV: 3, 3
- (5Z)-dodecenoate biosynthesis I: 3, 2
- 3-methylbutanol biosynthesis (engineered): 3, 2
- L-leucine biosynthesis: 3, 2
- fatty acid biosynthesis initiation I: 3, 4
- pentose phosphate pathway (partial): 3, 2
- photosynthetic 3-hydroxybutanoate biosynthesis (engineered): 3, 3
- queuosine biosynthesis: 3, 3
- CMP-legionaminate biosynthesis I: 2, 2
- UDP-N-acetyl-D-galactosamine biosynthesis III: 2, 2
- adenosine nucleotides degradation I: 2, 2
- adenine salvage: 2, 2
- ketogenesis: 2, 2
- L-methionine biosynthesis II (plants): 2, 2
- S-adenosyl-L-methionine cycle II: 2, 2
- heme b biosynthesis II (anaerobic): 2, 2
- tetrahydrofolate biosynthesis: 2, 2
- 6-hydroxymethyl-dihydropterin diphosphate biosynthesis I: 2, 2
- 6-hydroxymethyl-dihydropterin diphosphate biosynthesis IV (Plasmodium): 2, 2
- guanine and guanosine salvage: 2, 3
- S-methyl-5-thio-alpha-D-ribose 1-phosphate degradation I: 2, 2
- tRNA-uridine 2-thiolation (yeast mitochondria): 2, 3
- folate polyglutamylation: 2, 2
- glycine betaine degradation I: 2, 2
- glycerol degradation V: 2, 3
- CDP-diacylglycerol biosynthesis I: 2, 2
- CDP-diacylglycerol biosynthesis II: 2, 2
- L-Ndelta-acetylornithine biosynthesis: 2, 2
- L-ornithine biosynthesis II: 2, 2
- N-acetylglucosamine degradation I: 2, 2
- chitin derivatives degradation: 2, 2
- GDP-glucose biosynthesis: 2, 2
- glucose and glucose-1-phosphate degradation: 2, 2
- trehalose degradation I (low osmolarity): 2, 3
- trehalose degradation V: 2, 2
- UDP-alpha-D-glucose biosynthesis I: 2, 2
- stachyose degradation: 2, 3
- glycogen biosynthesis I (from ADP-D-Glucose): 2, 2
- tetrahydrofolate salvage from 5,10-methenyltetrahydrofolate: 2, 2
- C4 photosynthetic carbon assimilation cycle, NADP-ME type: 2, 2
- CO2 fixation into oxaloacetate (anaplerotic): 2, 2
- mycolyl-arabinogalactan-peptidoglycan complex biosynthesis: 2, 3
- superpathway of UDP-glucose-derived O-antigen building blocks biosynthesis: 2, 3
- glutathione-mediated detoxification I: 2, 2
- D-sorbitol degradation I: 2, 2
- flavin biosynthesis II (archaea): 2, 4
- flavin biosynthesis IV (mammalian): 2, 1
- thiazole biosynthesis II (aerobic bacteria): 2, 2
- pyrimidine deoxyribonucleotides de novo biosynthesis II: 2, 2
- dTDP-3-acetamido-3,6-dideoxy-alpha-D-glucose biosynthesis: 2, 2
- dTDP-3-acetamido-alpha-D-fucose biosynthesis: 2, 2
- dTDP-4-O-demethyl-beta-L-noviose biosynthesis: 2, 2
- dTDP-6-deoxy-alpha-D-allose biosynthesis: 2, 2
- dTDP-D-beta-fucofuranose biosynthesis: 2, 2
- dTDP-D-desosamine biosynthesis: 2, 2
- dTDP-D-forosamine biosynthesis: 2, 2
- dTDP-D-olivose, dTDP-D-oliose and dTDP-D-mycarose biosynthesis: 2, 2
- dTDP-D-ravidosamine and dTDP-4-acetyl-D-ravidosamine biosynthesis: 2, 2
- dTDP-L-daunosamine biosynthesis: 2, 2
- dTDP-L-megosamine biosynthesis: 2, 2
- dTDP-L-mycarose biosynthesis: 2, 2
- dTDP-L-olivose biosynthesis: 2, 2
- dTDP-L-rhamnose biosynthesis: 2, 2
- dTDP-N-acetylthomosamine biosynthesis: 2, 2
- dTDP-N-acetylviosamine biosynthesis: 2, 2
- dTDP-alpha-D-mycaminose biosynthesis: 2, 2
- dTDP-beta-L-4-epi-vancosamine biosynthesis: 2, 2
- dTDP-beta-L-digitoxose biosynthesis: 2, 2
- L-isoleucine biosynthesis IV: 2, 4
- guanosine deoxyribonucleotides de novo biosynthesis II: 2, 2
- 3-dehydroquinate biosynthesis I: 2, 3
- adenosine deoxyribonucleotides de novo biosynthesis II: 2, 2
- pyrimidine ribonucleosides degradation: 2, 2
- L-phenylalanine biosynthesis I: 2, 1
- L-tyrosine biosynthesis II: 2, 2
- salinosporamide A biosynthesis: 2, 2
- CMP phosphorylation: 2, 2
- 3-dehydroquinate biosynthesis II (archaea): 2, 2
- L-homoserine biosynthesis: 2, 2
- L-methionine biosynthesis IV (archaea): 2, 2
- ectoine biosynthesis: 2, 2
- grixazone biosynthesis: 2, 2
- norspermidine biosynthesis: 2, 2
- spermidine biosynthesis II: 2, 2
- L-asparagine degradation III (mammalian): 2, 2
- nitric oxide biosynthesis II (mammals): 2, 2
- ethanol degradation I: 2, 2
- pyruvate fermentation to ethanol III: 2, 2
- adenine and adenosine salvage I: 2, 2
- adenine and adenosine salvage V: 2, 2
- autoinducer AI-2 biosynthesis I: 2, 2
- autoinducer AI-2 biosynthesis II (Vibrio): 2, 2
- L-cysteine biosynthesis I: 2, 2
- reductive TCA cycle II: 2, 1
- L-ornithine biosynthesis I: 2, 2
- pyruvate fermentation to (R)-acetoin II: 2, 4
- pyruvate fermentation to (S)-acetoin: 2, 4
- acetate and ATP formation from acetyl-CoA I: 2, 2
- gallate degradation III (anaerobic): 2, 2
- methanogenesis from acetate: 2, 2
- purine nucleobases degradation I (anaerobic): 2, 2
- lipoate salvage II: 2, 2
- (5Z)-dodecenoate biosynthesis II: 2, 2
- 2-oxoisovalerate decarboxylation to isobutanoyl-CoA: 2, 4
- peptidoglycan biosynthesis IV (Enterococcus faecium): 2, 2
- 8-amino-7-oxononanoate biosynthesis I: 2, 1
- fatty acid elongation -- saturated: 2, 2
- palmitoleate biosynthesis I (from (5Z)-dodec-5-enoate): 2, 1
- pyruvate decarboxylation to acetyl CoA: 2, 3
- gondoate biosynthesis (anaerobic): 2, 2
- octanoyl-[acyl-carrier protein] biosynthesis (mitochondria, yeast): 2, 2
- lipoate salvage I: 2, 1
- Entner-Doudoroff pathway III (semi-phosphorylative): 2, 2
- NAD salvage pathway IV (from nicotinamide riboside): 2, 1
- glutathione-mediated detoxification II: 2, 2
- glutaminyl-tRNAgln biosynthesis via transamidation: 2, 3
- alpha-diglucosyldiacylglycerol biosynthesis: 2, 2
- pyridine nucleotide cycling (plants): 2, 2
- trans-zeatin biosynthesis: 2, 1
- peptidoglycan cross-bridge biosynthesis III (Enterococcus faecalis): 2, 2
- L-homomethionine biosynthesis: 2, 2
- carbon disulfide oxidation I (anaerobic): 2, 2
- fructan biosynthesis: 2, 1
- D-galactose degradation I (Leloir pathway): 2, 3
- D-galactose degradation V (Leloir pathway): 2, 3
- ethylene biosynthesis III (microbes): 2, 2
- Methanobacterium thermoautotrophicum biosynthetic metabolism: 2, 2
- L-proline biosynthesis II (from arginine): 2, 2
- L-cysteine biosynthesis IX (Trichomonas vaginalis): 2, 2
- chitin biosynthesis: 2, 2
- cardiolipin biosynthesis II: 2, 2
- cardiolipin biosynthesis III: 2, 2
- phosphatidylglycerol biosynthesis I (plastidic): 2, 2
- phosphatidylglycerol biosynthesis II (non-plastidic): 2, 2
- NAD de novo biosynthesis I (from aspartate): 2, 1
- formaldehyde oxidation VII (THF pathway): 2, 1
- pyruvate fermentation to lactate: 1, 2
- all-trans-farnesol biosynthesis: 1, 1
- bisabolene biosynthesis (engineered): 1, 1
- methylerythritol phosphate pathway I: 1, 1
- methylerythritol phosphate pathway II: 1, 1
- mono-trans, poly-cis decaprenyl phosphate biosynthesis: 1, 1
- trans, trans-farnesyl diphosphate biosynthesis: 1, 1
- bacimethrin and bacimethrin pyrophosphate biosynthesis: 1, 1
- [2Fe-2S] iron-sulfur cluster biosynthesis: 1, 1
- ferrichrome A biosynthesis: 1, 1
- L-methionine biosynthesis III: 1, 1
- tetrahydromethanopterin biosynthesis: 1, 1
- 3,8-divinyl-chlorophyllide a biosynthesis II (anaerobic): 1, 1
- 6-hydroxymethyl-dihydropterin diphosphate biosynthesis II (Methanocaldococcus): 1, 1
- 6-hydroxymethyl-dihydropterin diphosphate biosynthesis III (Chlamydia): 1, 1
- 6-hydroxymethyl-dihydropterin diphosphate biosynthesis V (Pyrococcus): 1, 1
- guanine and guanosine salvage II: 1, 1
- drosopterin and aurodrosopterin biosynthesis: 1, 1
- erythro-tetrahydrobiopterin biosynthesis I: 1, 1
- erythro-tetrahydrobiopterin biosynthesis II: 1, 1
- tetrahydromonapterin biosynthesis: 1, 1
- threo-tetrahydrobiopterin biosynthesis: 1, 1
- methylglyoxal degradation I: 1, 1
- glycine betaine degradation II (mammalian): 1, 1
- glycine biosynthesis I: 1, 1
- photorespiration: 1, 1
- glycerol degradation II: 1, 1
- L-glutamate biosynthesis III: 1, 1
- nitrate reduction V (assimilatory): 1, 1
- nitrate reduction VI (assimilatory): 1, 1
- glutathione-peroxide redox reactions: 1, 1
- chitin degradation I (archaea): 1, 1
- trehalose degradation II (cytosolic): 1, 1
- trehalose degradation IV: 1, 1
- Escherichia coli serotype O86 O-antigen biosynthesis: 1, 1
- Escherichia coli serotype O9a O-antigen biosynthesis: 1, 1
- beta-D-galactosaminyl-(1rarr3)-N-acetyl-alpha-D-galactosamine biosynthesis: 1, 1
- enterobacterial common antigen biosynthesis: 1, 1
- poly(3-O-beta-D-glucopyranosyl-N-acetylgalactosamine 1-phosphate) wall teichoic acid biosynthesis: 1, 1
- 2-O-alpha-mannosyl-D-glycerate degradation: 1, 1
- D-galactarate degradation I: 1, 1
- D-glucarate degradation I: 1, 1
- glycolate and glyoxylate degradation I: 1, 1
- cyanate degradation: 1, 1
- O-antigen building blocks biosynthesis (E. coli): 1, 1
- UDP-alpha-D-galactofuranose biosynthesis: 1, 1
- guanosine nucleotides degradation III: 1, 2
- D-serine degradation: 1, 1
- L-cysteine degradation II: 1, 1
- L-serine degradation: 1, 1
- L-tryptophan degradation II (via pyruvate): 1, 1
- felinine and 3-methyl-3-sulfanylbutan-1-ol biosynthesis: 1, 1
- L-cysteine biosynthesis III (from L-homocysteine): 1, 1
- L-methionine degradation II: 1, 1
- L-threonine degradation I: 1, 1
- hypoglycin biosynthesis: 1, 1
- mannitol cycle: 1, 1
- sucrose degradation VII (sucrose 3-dehydrogenase): 1, 1
- putrescine degradation II: 1, 1
- brassicicene C biosynthesis: 1, 1
- fusicoccin A biosynthesis: 1, 1
- geranylgeranyl diphosphate biosynthesis: 1, 1
- methyl phomopsenoate biosynthesis: 1, 1
- ophiobolin F biosynthesis: 1, 1
- paspaline biosynthesis: 1, 1
- plaunotol biosynthesis: 1, 1
- stellatic acid biosynthesis: 1, 1
- L-alanine biosynthesis III: 1, 2
- molybdenum cofactor biosynthesis: 1, 2
- tRNA-uridine 2-thiolation (cytoplasmic): 1, 2
- tRNA-uridine 2-thiolation (mammalian mitochondria): 1, 2
- tRNA-uridine 2-thiolation (thermophilic bacteria): 1, 2
- thiazole biosynthesis I (facultative anaerobic bacteria): 1, 2
- DIBOA-glucoside biosynthesis: 1, 1
- phosphatidate metabolism, as a signaling molecule: 1, 2
- guanosine deoxyribonucleotides de novo biosynthesis I: 1, 1
- adenosine deoxyribonucleotides de novo biosynthesis: 1, 1
- xylitol degradation: 1, 1
- N6-L-threonylcarbamoyladenosine37-modified tRNA biosynthesis: 1, 1
- pyrimidine ribonucleosides salvage II: 1, 1
- UTP and CTP dephosphorylation I: 1, 1
- UTP and CTP dephosphorylation II: 1, 1
- L-phenylalanine biosynthesis II: 1, 1
- L-tyrosine biosynthesis I: 1, 1
- L-tyrosine biosynthesis III: 1, 1
- bacilysin biosynthesis: 1, 1
- acetoin degradation: 1, 3
- L-asparagine degradation I: 1, 1
- superpathway of L-aspartate and L-asparagine biosynthesis: 1, 1
- L-asparagine biosynthesis II: 1, 1
- 4-hydroxy-2(1H)-quinolone biosynthesis: 1, 3
- acridone alkaloid biosynthesis: 1, 3
- superpathway of dTDP-glucose-derived O-antigen building blocks biosynthesis: 1, 1
- aminopropanol phosphate biosynthesis II: 1, 1
- acetaldehyde biosynthesis I: 1, 2
- chitin degradation to ethanol: 1, 2
- ethanol degradation II: 1, 2
- pyruvate fermentation to ethanol II: 1, 2
- L-alanine biosynthesis I: 1, 1
- L-alanine degradation I: 1, 1
- L-alanine degradation IV: 1, 1
- L-alanine biosynthesis II: 1, 2
- L-alanine degradation II (to D-lactate): 1, 2
- L-alanine degradation III: 1, 2
- (aminomethyl)phosphonate degradation: 1, 1
- adenine and adenosine salvage II: 1, 1
- glyphosate degradation III: 1, 1
- L-homocysteine biosynthesis: 1, 1
- (R)- and (S)-3-hydroxybutanoate biosynthesis (engineered): 1, 1
- 2-methylpropene degradation: 1, 1
- L-glutamate degradation V (via hydroxyglutarate): 1, 1
- acetoacetate degradation (to acetyl CoA): 1, 1
- acetyl-CoA fermentation to butanoate II: 1, 1
- crotonate fermentation (to acetate and cyclohexane carboxylate): 1, 1
- ethylmalonyl-CoA pathway: 1, 1
- glutaryl-CoA degradation: 1, 1
- isopropanol biosynthesis (engineered): 1, 1
- ketolysis: 1, 1
- methyl tert-butyl ether degradation: 1, 1
- polyhydroxybutanoate biosynthesis: 1, 1
- pyruvate fermentation to acetone: 1, 1
- pyruvate fermentation to butanoate: 1, 1
- pyruvate fermentation to butanol I: 1, 1
- pyruvate fermentation to butanol II (engineered): 1, 1
- pyruvate fermentation to hexanol (engineered): 1, 1
- pyruvate fermentation to (R)-acetoin I: 1, 3
- glycine degradation (Stickland reaction): 1, 1
- 2-aminoethylphosphonate degradation I: 1, 1
- 2-hydroxypenta-2,4-dienoate degradation: 1, 1
- L-threonine degradation IV: 1, 1
- triethylamine degradation: 1, 1
- nicotine degradation I (pyridine pathway): 1, 1
- lipoprotein posttranslational modification: 1, 1
- triclosan resistance: 1, 1
- uracil degradation III: 1, 1
- fatty acid biosynthesis initiation II: 1, 1
- superpathway of fatty acid biosynthesis initiation (E. coli): 1, 1
- isopropylamine degradation: 1, 1
- NADH repair: 1, 1
- myo-inositol biosynthesis: 1, 1
- L-aspartate biosynthesis: 1, 1
- L-aspartate degradation I: 1, 1
- L-aspartate degradation II: 1, 1
- L-glutamate degradation II: 1, 1
- biotin-carboxyl carrier protein assembly: 1, 2
- candicidin biosynthesis: 1, 2
- acetone degradation III (to propane-1,2-diol): 1, 1
- methylglyoxal degradation III: 1, 1
- cis-vaccenate biosynthesis: 1, 1
- fatty acid biosynthesis (plant mitochondria): 1, 1
- mupirocin biosynthesis: 1, 1
- peptidoglycan biosynthesis V (beta-lactam resistance): 1, 1
- lipoate biosynthesis and incorporation II: 1, 1
- methanofuran biosynthesis: 1, 1
- thioredoxin pathway: 1, 1
- gallate biosynthesis: 1, 1
- quinate degradation I: 1, 1
- quinate degradation II: 1, 1
- 2-oxoglutarate decarboxylation to succinyl-CoA: 1, 2
- NAD biosynthesis III (from nicotinamide): 1, 1
- juvenile hormone III biosynthesis I: 1, 1
- sulfur reduction III: 1, 1
- arsenate detoxification I (glutaredoxin): 1, 1
- tetrapyrrole biosynthesis I (from glutamate): 1, 1
- L-selenocysteine biosynthesis I (bacteria): 1, 1
- L-selenocysteine biosynthesis II (archaea and eukaryotes): 1, 1
- gamma-glutamyl cycle: 1, 1
- glutathione degradation (DUG pathway - yeast): 1, 1
- NAD salvage pathway III (to nicotinamide riboside): 1, 1
- L-lysine biosynthesis V: 1, 1
- peptidoglycan cross-bridge biosynthesis IV (Weissella viridescens): 1, 1
- cis-zeatin biosynthesis: 1, 1
- indole-3-acetate activation I: 1, 1
- L-valine degradation I: 1, 4
- L-leucine degradation I: 1, 4
- anaerobic energy metabolism (invertebrates, mitochondrial): 1, 1
- pyruvate fermentation to acetate V: 1, 1
- superpathway of glycolysis, pyruvate dehydrogenase, TCA, and glyoxylate bypass: 1, 1
- ATP biosynthesis: 1, 3
- meso-butanediol biosynthesis I: 1, 1
- tabtoxinine-beta-lactam biosynthesis: 1, 1
- L-glutamate degradation IV: 1, 1
- crotonyl-CoA/ethylmalonyl-CoA/hydroxybutyryl-CoA cycle (engineered): 1, 1
- methylglyoxal degradation IV: 1, 2
- methylglyoxal degradation V: 1, 2
- carbon disulfide oxidation II (aerobic): 1, 2
- carbon disulfide oxidation III (metazoa): 1, 2
- thiocyanate degradation II: 1, 2
- phosalacine biosynthesis: 1, 1
- phosphinothricin tripeptide biosynthesis: 1, 1
- jasmonoyl-L-isoleucine inactivation: 1, 1
- L-isoleucine degradation I: 1, 4
- toxoflavin biosynthesis: 1, 3
- 5,6-dimethylbenzimidazole biosynthesis I (aerobic): 1, 1
- roseoflavin biosynthesis: 1, 1
- oleandomycin activation/inactivation: 1, 3
- pyridoxal 5'-phosphate biosynthesis II: 1, 1
- xanthine and xanthosine salvage: 1, 1
- pyrimidine nucleobases salvage I: 1, 1
- di-trans,poly-cis-undecaprenyl phosphate biosynthesis: 1, 1
- D-galactose detoxification: 1, 2
- UDP-alpha-D-galactose biosynthesis: 1, 2
- colanic acid building blocks biosynthesis: 1, 2
- UDP-N-acetyl-D-galactosamine biosynthesis I: 1, 1
- teichuronic acid biosynthesis (B. subtilis 168): 1, 1
- dimethylsulfoniopropanoate biosynthesis III (algae): 1, 1
- 2,5-xylenol and 3,5-xylenol degradation: 1, 1
- reductive monocarboxylic acid cycle: 1, 1
- sucrose degradation V (sucrose alpha-glucosidase): 1, 1
- heme b biosynthesis IV (Gram-positive bacteria): 1, 1
- incomplete reductive TCA cycle: 1, 1
- L-arginine degradation VI (arginase 2 pathway): 1, 1
- L-ornithine degradation II (Stickland reaction): 1, 1
- PRPP biosynthesis: 1, 2
- 4-amino-2-methyl-5-diphosphomethylpyrimidine biosynthesis (yeast): 1, 1
- heme b biosynthesis I (aerobic): 1, 1
- superpathway of heme b biosynthesis from uroporphyrinogen-III: 1, 1
- L-threonine biosynthesis: 1, 1
- L-threonine degradation V: 1, 1
- thiamine diphosphate biosynthesis III (Staphylococcus): 1, 1
- thiamine diphosphate biosynthesis IV (eukaryotes): 1, 1
- thiamine salvage III: 1, 1
- thiamine salvage IV (yeast): 1, 1
- procollagen hydroxylation and glycosylation: 1, 1
- L-phenylalanine biosynthesis III (cytosolic, plants): 1, 1
- D-galactosamine and N-acetyl-D-galactosamine degradation: 1, 1
- N-acetyl-D-galactosamine degradation: 1, 1
- galactitol degradation: 1, 1
- lactose and galactose degradation I: 1, 1
- reactive oxygen species degradation: 1, 1
- superoxide radicals degradation: 1, 1
- glycogen biosynthesis III (from alpha-maltose 1-phosphate): 1, 1
- glycogen degradation II: 1, 1
- starch degradation III: 1, 1
- starch degradation V: 1, 1
- streptomycin biosynthesis: 1, 1
- L-arginine degradation II (AST pathway): 1, 1
- sulfoacetaldehyde degradation I: 1, 1
- sulfolactate degradation II: 1, 1
- 1,5-anhydrofructose degradation: 1, 1
- D-sorbitol biosynthesis I: 1, 1
- GDP-mannose biosynthesis: 1, 1
- formaldehyde oxidation I: 1, 1
- sucrose biosynthesis III: 1, 1
- phosphopantothenate biosynthesis I: 1, 1
- phosphopantothenate biosynthesis II: 1, 1
- superpathway of coenzyme A biosynthesis III (mammals): 1, 1
- 4-aminobenzoate biosynthesis: 1, 1
- D-cycloserine biosynthesis: 1, 1
- L-cysteine biosynthesis VII (from S-sulfo-L-cysteine): 1, 1
- seleno-amino acid biosynthesis (plants): 1, 1
- L-citrulline degradation: 1, 1
- homocysteine and cysteine interconversion: 1, 1
- 2'-deoxymugineic acid phytosiderophore biosynthesis: 1, 1
- L-methionine degradation I (to L-homocysteine): 1, 1
- S-adenosyl-L-methionine biosynthesis: 1, 1
- ethylene biosynthesis I (plants): 1, 1
- aliphatic glucosinolate biosynthesis, side chain elongation cycle: 1, 1
- NAD biosynthesis from 2-amino-3-carboxymuconate semialdehyde: 1, 1
- NAD salvage pathway I (PNC VI cycle): 1, 1
- NAD salvage pathway II (PNC IV cycle): 1, 1
- NAD salvage pathway V (PNC V cycle): 1, 1
- L-methionine salvage from L-homocysteine: 1, 1
- S-methyl-L-methionine cycle: 1, 1
- S-methyl-5'-thioadenosine degradation I: 1, 1
- S-methyl-5'-thioadenosine degradation IV: 1, 1
- L-histidine degradation III: 1, 1